One subsystem of The Consensus Genome-Scale Metabolic Model of Yeast (hongzhonglu/digital_cell_course), a genome-scale metabolic model of Saccharomyces cerevisiae S288C: 325 reactions and 21 genes (part 3 of 3).

216. MLCL (1-16:0, 2-16:1, 4-16:1):PC (1-16:0, 2-16:1) acyltransferase, mitochondrial membrane, EC 2.3.1.23
   monolysocardiolipin (1-16:0, 2-16:1, 4-16:1) + phosphatidylcholine (1-16:0, 2-16:1) <=> cardiolipin (1-16:0, 2-16:1, 3-16:1, 4-16:1) + 1-acylglycerophosphocholine (16:0)  (mitochondrial membrane)
   Genes: TAZ1
   Evidence: PMID 22345606

217. MLCL (1-16:0, 2-16:1, 4-16:1):PC (1-16:1, 2-16:1) acyltransferase, mitochondrial membrane, EC 2.3.1.23
   monolysocardiolipin (1-16:0, 2-16:1, 4-16:1) + phosphatidylcholine (1-16:1, 2-16:1) <=> cardiolipin (1-16:0, 2-16:1, 3-16:1, 4-16:1) + 1-acylglycerophosphocholine (16:1)  (mitochondrial membrane)
   Genes: TAZ1
   Evidence: PMID 22345606

218. MLCL (1-16:0, 2-16:1, 4-16:1):PC (1-18:0, 2-16:1) acyltransferase, mitochondrial membrane, EC 2.3.1.23
   monolysocardiolipin (1-16:0, 2-16:1, 4-16:1) + phosphatidylcholine (1-18:0, 2-16:1) <=> cardiolipin (1-16:0, 2-16:1, 3-16:1, 4-16:1) + 1-acylglycerophosphocholine (18:0)  (mitochondrial membrane)
   Genes: TAZ1
   Evidence: PMID 22345606

219. MLCL (2-18:1, 3-16:1, 4-18:1):PC (1-18:0, 2-18:1) acyltransferase, mitochondrial membrane, EC 2.3.1.23
   monolysocardiolipin (2-18:1, 3-16:1, 4-18:1) + phosphatidylcholine (1-18:0, 2-18:1) <=> 1-acylglycerophosphocholine (18:0) + cardiolipin (1-18:1, 2-18:1, 3-16:1, 4-18:1)  (mitochondrial membrane)
   Genes: TAZ1
   Evidence: PMID 22345606

220. MLCL (1-16:0, 2-16:1, 4-16:1):PC (1-18:0, 2-18:1) acyltransferase, mitochondrial membrane, EC 2.3.1.23
   monolysocardiolipin (1-16:0, 2-16:1, 4-16:1) + phosphatidylcholine (1-18:0, 2-18:1) <=> cardiolipin (1-16:0, 2-16:1, 3-18:1, 4-16:1) + 1-acylglycerophosphocholine (18:0)  (mitochondrial membrane)
   Genes: TAZ1
   Evidence: PMID 22345606

221. MLCL (1-16:0, 2-16:1, 4-16:1):PC (1-16:0, 2-18:1) acyltransferase, mitochondrial membrane, EC 2.3.1.23
   monolysocardiolipin (1-16:0, 2-16:1, 4-16:1) + phosphatidylcholine (1-16:0, 2-18:1) <=> cardiolipin (1-16:0, 2-16:1, 3-18:1, 4-16:1) + 1-acylglycerophosphocholine (16:0)  (mitochondrial membrane)
   Genes: TAZ1
   Evidence: PMID 22345606

222. MLCL (1-16:0, 2-16:1, 4-16:1):PC (1-16:1, 2-18:1) acyltransferase, mitochondrial membrane, EC 2.3.1.23
   monolysocardiolipin (1-16:0, 2-16:1, 4-16:1) + phosphatidylcholine (1-16:1, 2-18:1) <=> cardiolipin (1-16:0, 2-16:1, 3-18:1, 4-16:1) + 1-acylglycerophosphocholine (16:1)  (mitochondrial membrane)
   Genes: TAZ1
   Evidence: PMID 22345606

223. MLCL (1-16:0, 2-16:1, 4-16:1):PC (1-18:1, 2-18:1) acyltransferase, mitochondrial membrane, EC 2.3.1.23
   monolysocardiolipin (1-16:0, 2-16:1, 4-16:1) + phosphatidylcholine (1-18:1, 2-18:1) <=> cardiolipin (1-16:0, 2-16:1, 3-18:1, 4-16:1) + 1-acylglycerophosphocholine (18:1)  (mitochondrial membrane)
   Genes: TAZ1
   Evidence: PMID 22345606

224. MLCL (1-16:0, 2-16:1, 4-18:1):PC (1-18:1, 2-16:1) acyltransferase, mitochondrial membrane, EC 2.3.1.23
   monolysocardiolipin (1-16:0, 2-16:1, 4-18:1) + phosphatidylcholine (1-18:1, 2-16:1) <=> cardiolipin (1-16:0, 2-16:1, 3-16:1, 4-18:1) + 1-acylglycerophosphocholine (18:1)  (mitochondrial membrane)
   Genes: TAZ1
   Evidence: PMID 22345606

225. MLCL (1-16:0, 2-16:1, 4-18:1):PC (1-16:1, 2-16:1) acyltransferase, mitochondrial membrane, EC 2.3.1.23
   monolysocardiolipin (1-16:0, 2-16:1, 4-18:1) + phosphatidylcholine (1-16:1, 2-16:1) <=> cardiolipin (1-16:0, 2-16:1, 3-16:1, 4-18:1) + 1-acylglycerophosphocholine (16:1)  (mitochondrial membrane)
   Genes: TAZ1
   Evidence: PMID 22345606

226. MLCL (1-16:0, 2-16:1, 4-18:1):PC (1-18:0, 2-16:1) acyltransferase, mitochondrial membrane, EC 2.3.1.23
   monolysocardiolipin (1-16:0, 2-16:1, 4-18:1) + phosphatidylcholine (1-18:0, 2-16:1) <=> cardiolipin (1-16:0, 2-16:1, 3-16:1, 4-18:1) + 1-acylglycerophosphocholine (18:0)  (mitochondrial membrane)
   Genes: TAZ1
   Evidence: PMID 22345606

227. MLCL (1-16:0, 2-16:1, 4-18:1):PC (1-18:0, 2-18:1) acyltransferase, mitochondrial membrane, EC 2.3.1.23
   monolysocardiolipin (1-16:0, 2-16:1, 4-18:1) + phosphatidylcholine (1-18:0, 2-18:1) <=> 1-acylglycerophosphocholine (18:0) + cardiolipin (1-16:0, 2-16:1, 3-18:1, 4-18:1)  (mitochondrial membrane)
   Genes: TAZ1
   Evidence: PMID 22345606

228. MLCL (1-16:1, 2-16:1, 4-18:1):PC (1-18:0, 2-18:1) acyltransferase, mitochondrial membrane, EC 2.3.1.23
   monolysocardiolipin (1-16:1, 2-16:1, 4-18:1) + phosphatidylcholine (1-18:0, 2-18:1) <=> 1-acylglycerophosphocholine (18:0) + cardiolipin (1-16:1, 2-16:1, 3-18:1, 4-18:1)  (mitochondrial membrane)
   Genes: TAZ1
   Evidence: PMID 22345606

229. MLCL (1-18:0, 2-16:1, 4-16:1):PC (1-18:0, 2-16:1) acyltransferase, mitochondrial membrane, EC 2.3.1.23
   monolysocardiolipin (1-18:0, 2-16:1, 4-16:1) + phosphatidylcholine (1-18:0, 2-16:1) <=> cardiolipin (1-18:0, 2-16:1, 3-16:1, 4-16:1) + 1-acylglycerophosphocholine (18:0)  (mitochondrial membrane)
   Genes: TAZ1
   Evidence: PMID 22345606

230. MLCL (1-18:0, 2-16:1, 4-16:1):PC (1-16:0, 2-16:1) acyltransferase, mitochondrial membrane, EC 2.3.1.23
   monolysocardiolipin (1-18:0, 2-16:1, 4-16:1) + phosphatidylcholine (1-16:0, 2-16:1) <=> cardiolipin (1-18:0, 2-16:1, 3-16:1, 4-16:1) + 1-acylglycerophosphocholine (16:0)  (mitochondrial membrane)
   Genes: TAZ1
   Evidence: PMID 22345606

231. MLCL (1-18:0, 2-16:1, 4-16:1):PC (1-16:1, 2-16:1) acyltransferase, mitochondrial membrane, EC 2.3.1.23
   monolysocardiolipin (1-18:0, 2-16:1, 4-16:1) + phosphatidylcholine (1-16:1, 2-16:1) <=> cardiolipin (1-18:0, 2-16:1, 3-16:1, 4-16:1) + 1-acylglycerophosphocholine (16:1)  (mitochondrial membrane)
   Genes: TAZ1
   Evidence: PMID 22345606

232. MLCL (1-18:0, 2-16:1, 4-16:1):PC (1-18:1, 2-16:1) acyltransferase, mitochondrial membrane, EC 2.3.1.23
   monolysocardiolipin (1-18:0, 2-16:1, 4-16:1) + phosphatidylcholine (1-18:1, 2-16:1) <=> cardiolipin (1-18:0, 2-16:1, 3-16:1, 4-16:1) + 1-acylglycerophosphocholine (18:1)  (mitochondrial membrane)
   Genes: TAZ1
   Evidence: PMID 22345606

233. MLCL (1-16:0, 2-16:1, 4-18:1):PC (1-18:1, 2-18:1) acyltransferase, mitochondrial membrane, EC 2.3.1.23
   monolysocardiolipin (1-16:0, 2-16:1, 4-18:1) + phosphatidylcholine (1-18:1, 2-18:1) <=> 1-acylglycerophosphocholine (18:1) + cardiolipin (1-16:0, 2-16:1, 3-18:1, 4-18:1)  (mitochondrial membrane)
   Genes: TAZ1
   Evidence: PMID 22345606

234. MLCL (1-16:1, 2-16:1, 4-18:1):PC (1-18:1, 2-18:1) acyltransferase, mitochondrial membrane, EC 2.3.1.23
   monolysocardiolipin (1-16:1, 2-16:1, 4-18:1) + phosphatidylcholine (1-18:1, 2-18:1) <=> 1-acylglycerophosphocholine (18:1) + cardiolipin (1-16:1, 2-16:1, 3-18:1, 4-18:1)  (mitochondrial membrane)
   Genes: TAZ1
   Evidence: PMID 22345606

235. MLCL (1-18:0, 2-16:1, 4-16:1):PC (1-18:1, 2-18:1) acyltransferase, mitochondrial membrane, EC 2.3.1.23
   monolysocardiolipin (1-18:0, 2-16:1, 4-16:1) + phosphatidylcholine (1-18:1, 2-18:1) <=> cardiolipin (1-18:0, 2-16:1, 3-18:1, 4-16:1) + 1-acylglycerophosphocholine (18:1)  (mitochondrial membrane)
   Genes: TAZ1
   Evidence: PMID 22345606

236. MLCL (1-18:0, 2-16:1, 4-16:1):PC (1-16:0, 2-18:1) acyltransferase, mitochondrial membrane, EC 2.3.1.23
   monolysocardiolipin (1-18:0, 2-16:1, 4-16:1) + phosphatidylcholine (1-16:0, 2-18:1) <=> cardiolipin (1-18:0, 2-16:1, 3-18:1, 4-16:1) + 1-acylglycerophosphocholine (16:0)  (mitochondrial membrane)
   Genes: TAZ1
   Evidence: PMID 22345606

237. MLCL (1-18:0, 2-16:1, 4-16:1):PC (1-16:1, 2-18:1) acyltransferase, mitochondrial membrane, EC 2.3.1.23
   monolysocardiolipin (1-18:0, 2-16:1, 4-16:1) + phosphatidylcholine (1-16:1, 2-18:1) <=> cardiolipin (1-18:0, 2-16:1, 3-18:1, 4-16:1) + 1-acylglycerophosphocholine (16:1)  (mitochondrial membrane)
   Genes: TAZ1
   Evidence: PMID 22345606

238. MLCL (1-18:0, 2-16:1, 4-16:1):PC (1-18:0, 2-18:1) acyltransferase, mitochondrial membrane, EC 2.3.1.23
   monolysocardiolipin (1-18:0, 2-16:1, 4-16:1) + phosphatidylcholine (1-18:0, 2-18:1) <=> cardiolipin (1-18:0, 2-16:1, 3-18:1, 4-16:1) + 1-acylglycerophosphocholine (18:0)  (mitochondrial membrane)
   Genes: TAZ1
   Evidence: PMID 22345606

239. MLCL (1-18:0, 2-16:1, 4-18:1):PC (1-18:0, 2-16:1) acyltransferase, mitochondrial membrane, EC 2.3.1.23
   monolysocardiolipin (1-18:0, 2-16:1, 4-18:1) + phosphatidylcholine (1-18:0, 2-16:1) <=> cardiolipin (1-18:0, 2-16:1, 3-16:1, 4-18:1) + 1-acylglycerophosphocholine (18:0)  (mitochondrial membrane)
   Genes: TAZ1
   Evidence: PMID 22345606

240. MLCL (1-18:0, 2-16:1, 4-18:1):PC (1-16:0, 2-16:1) acyltransferase, mitochondrial membrane, EC 2.3.1.23
   monolysocardiolipin (1-18:0, 2-16:1, 4-18:1) + phosphatidylcholine (1-16:0, 2-16:1) <=> cardiolipin (1-18:0, 2-16:1, 3-16:1, 4-18:1) + 1-acylglycerophosphocholine (16:0)  (mitochondrial membrane)
   Genes: TAZ1
   Evidence: PMID 22345606

241. MLCL (1-18:0, 2-16:1, 4-18:1):PC (1-16:1, 2-16:1) acyltransferase, mitochondrial membrane, EC 2.3.1.23
   monolysocardiolipin (1-18:0, 2-16:1, 4-18:1) + phosphatidylcholine (1-16:1, 2-16:1) <=> cardiolipin (1-18:0, 2-16:1, 3-16:1, 4-18:1) + 1-acylglycerophosphocholine (16:1)  (mitochondrial membrane)
   Genes: TAZ1
   Evidence: PMID 22345606

242. MLCL (1-18:0, 2-16:1, 4-18:1):PC (1-18:1, 2-16:1) acyltransferase, mitochondrial membrane, EC 2.3.1.23
   monolysocardiolipin (1-18:0, 2-16:1, 4-18:1) + phosphatidylcholine (1-18:1, 2-16:1) <=> cardiolipin (1-18:0, 2-16:1, 3-16:1, 4-18:1) + 1-acylglycerophosphocholine (18:1)  (mitochondrial membrane)
   Genes: TAZ1
   Evidence: PMID 22345606

243. MLCL (1-18:0, 2-16:1, 4-18:1):PC (1-18:1, 2-18:1) acyltransferase, mitochondrial membrane, EC 2.3.1.23
   monolysocardiolipin (1-18:0, 2-16:1, 4-18:1) + phosphatidylcholine (1-18:1, 2-18:1) <=> 1-acylglycerophosphocholine (18:1) + cardiolipin (1-18:0, 2-16:1, 3-18:1, 4-18:1)  (mitochondrial membrane)
   Genes: TAZ1
   Evidence: PMID 22345606

244. MLCL (1-18:1, 2-16:1, 4-18:1):PC (1-18:1, 2-18:1) acyltransferase, mitochondrial membrane, EC 2.3.1.23
   monolysocardiolipin (1-18:1, 2-16:1, 4-18:1) + phosphatidylcholine (1-18:1, 2-18:1) <=> 1-acylglycerophosphocholine (18:1) + cardiolipin (1-18:1, 2-16:1, 3-18:1, 4-18:1)  (mitochondrial membrane)
   Genes: TAZ1
   Evidence: PMID 22345606

245. MLCL (1-16:0, 2-18:1, 4-16:1):PC (1-18:1, 2-16:1) acyltransferase, mitochondrial membrane, EC 2.3.1.23
   monolysocardiolipin (1-16:0, 2-18:1, 4-16:1) + phosphatidylcholine (1-18:1, 2-16:1) <=> cardiolipin (1-16:0, 2-18:1, 3-16:1, 4-16:1) + 1-acylglycerophosphocholine (18:1)  (mitochondrial membrane)
   Genes: TAZ1
   Evidence: PMID 22345606

246. MLCL (1-16:0, 2-18:1, 4-16:1):PC (1-16:0, 2-16:1) acyltransferase, mitochondrial membrane, EC 2.3.1.23
   monolysocardiolipin (1-16:0, 2-18:1, 4-16:1) + phosphatidylcholine (1-16:0, 2-16:1) <=> cardiolipin (1-16:0, 2-18:1, 3-16:1, 4-16:1) + 1-acylglycerophosphocholine (16:0)  (mitochondrial membrane)
   Genes: TAZ1
   Evidence: PMID 22345606

247. MLCL (1-16:0, 2-18:1, 4-16:1):PC (1-16:1, 2-16:1) acyltransferase, mitochondrial membrane, EC 2.3.1.23
   monolysocardiolipin (1-16:0, 2-18:1, 4-16:1) + phosphatidylcholine (1-16:1, 2-16:1) <=> cardiolipin (1-16:0, 2-18:1, 3-16:1, 4-16:1) + 1-acylglycerophosphocholine (16:1)  (mitochondrial membrane)
   Genes: TAZ1
   Evidence: PMID 22345606

248. MLCL (1-16:0, 2-18:1, 4-16:1):PC (1-18:0, 2-16:1) acyltransferase, mitochondrial membrane, EC 2.3.1.23
   monolysocardiolipin (1-16:0, 2-18:1, 4-16:1) + phosphatidylcholine (1-18:0, 2-16:1) <=> cardiolipin (1-16:0, 2-18:1, 3-16:1, 4-16:1) + 1-acylglycerophosphocholine (18:0)  (mitochondrial membrane)
   Genes: TAZ1
   Evidence: PMID 22345606

249. MLCL (1-18:0, 2-16:1, 4-18:1):PC (1-18:0, 2-18:1) acyltransferase, mitochondrial membrane, EC 2.3.1.23
   monolysocardiolipin (1-18:0, 2-16:1, 4-18:1) + phosphatidylcholine (1-18:0, 2-18:1) <=> 1-acylglycerophosphocholine (18:0) + cardiolipin (1-18:0, 2-16:1, 3-18:1, 4-18:1)  (mitochondrial membrane)
   Genes: TAZ1
   Evidence: PMID 22345606

250. MLCL (1-18:1, 2-16:1, 4-18:1):PC (1-18:0, 2-18:1) acyltransferase, mitochondrial membrane, EC 2.3.1.23
   monolysocardiolipin (1-18:1, 2-16:1, 4-18:1) + phosphatidylcholine (1-18:0, 2-18:1) <=> 1-acylglycerophosphocholine (18:0) + cardiolipin (1-18:1, 2-16:1, 3-18:1, 4-18:1)  (mitochondrial membrane)
   Genes: TAZ1
   Evidence: PMID 22345606

251. MLCL (1-16:0, 2-18:1, 4-16:1):PC (1-18:0, 2-18:1) acyltransferase, mitochondrial membrane, EC 2.3.1.23
   monolysocardiolipin (1-16:0, 2-18:1, 4-16:1) + phosphatidylcholine (1-18:0, 2-18:1) <=> cardiolipin (1-16:0, 2-18:1, 3-18:1, 4-16:1) + 1-acylglycerophosphocholine (18:0)  (mitochondrial membrane)
   Genes: TAZ1
   Evidence: PMID 22345606

252. MLCL (1-16:0, 2-18:1, 4-16:1):PC (1-16:0, 2-18:1) acyltransferase, mitochondrial membrane, EC 2.3.1.23
   monolysocardiolipin (1-16:0, 2-18:1, 4-16:1) + phosphatidylcholine (1-16:0, 2-18:1) <=> cardiolipin (1-16:0, 2-18:1, 3-18:1, 4-16:1) + 1-acylglycerophosphocholine (16:0)  (mitochondrial membrane)
   Genes: TAZ1
   Evidence: PMID 22345606

253. MLCL (1-16:0, 2-18:1, 4-16:1):PC (1-16:1, 2-18:1) acyltransferase, mitochondrial membrane, EC 2.3.1.23
   monolysocardiolipin (1-16:0, 2-18:1, 4-16:1) + phosphatidylcholine (1-16:1, 2-18:1) <=> cardiolipin (1-16:0, 2-18:1, 3-18:1, 4-16:1) + 1-acylglycerophosphocholine (16:1)  (mitochondrial membrane)
   Genes: TAZ1
   Evidence: PMID 22345606

254. MLCL (1-16:0, 2-18:1, 4-16:1):PC (1-18:1, 2-18:1) acyltransferase, mitochondrial membrane, EC 2.3.1.23
   monolysocardiolipin (1-16:0, 2-18:1, 4-16:1) + phosphatidylcholine (1-18:1, 2-18:1) <=> cardiolipin (1-16:0, 2-18:1, 3-18:1, 4-16:1) + 1-acylglycerophosphocholine (18:1)  (mitochondrial membrane)
   Genes: TAZ1
   Evidence: PMID 22345606

255. MLCL (1-16:0, 2-18:1, 4-18:1):PC (1-18:1, 2-16:1) acyltransferase, mitochondrial membrane, EC 2.3.1.23
   monolysocardiolipin (1-16:0, 2-18:1, 4-18:1) + phosphatidylcholine (1-18:1, 2-16:1) <=> cardiolipin (1-16:0, 2-18:1, 3-16:1, 4-18:1) + 1-acylglycerophosphocholine (18:1)  (mitochondrial membrane)
   Genes: TAZ1
   Evidence: PMID 22345606

256. MLCL (1-16:0, 2-18:1, 4-18:1):PC (1-16:0, 2-16:1) acyltransferase, mitochondrial membrane, EC 2.3.1.23
   monolysocardiolipin (1-16:0, 2-18:1, 4-18:1) + phosphatidylcholine (1-16:0, 2-16:1) <=> cardiolipin (1-16:0, 2-18:1, 3-16:1, 4-18:1) + 1-acylglycerophosphocholine (16:0)  (mitochondrial membrane)
   Genes: TAZ1
   Evidence: PMID 22345606

257. MLCL (1-16:0, 2-18:1, 4-18:1):PC (1-16:1, 2-16:1) acyltransferase, mitochondrial membrane, EC 2.3.1.23
   monolysocardiolipin (1-16:0, 2-18:1, 4-18:1) + phosphatidylcholine (1-16:1, 2-16:1) <=> cardiolipin (1-16:0, 2-18:1, 3-16:1, 4-18:1) + 1-acylglycerophosphocholine (16:1)  (mitochondrial membrane)
   Genes: TAZ1
   Evidence: PMID 22345606

258. MLCL (1-16:0, 2-18:1, 4-18:1):PC (1-18:0, 2-16:1) acyltransferase, mitochondrial membrane, EC 2.3.1.23
   monolysocardiolipin (1-16:0, 2-18:1, 4-18:1) + phosphatidylcholine (1-18:0, 2-16:1) <=> cardiolipin (1-16:0, 2-18:1, 3-16:1, 4-18:1) + 1-acylglycerophosphocholine (18:0)  (mitochondrial membrane)
   Genes: TAZ1
   Evidence: PMID 22345606

259. MLCL (1-16:0, 2-18:1, 4-18:1):PC (1-18:0, 2-18:1) acyltransferase, mitochondrial membrane, EC 2.3.1.23
   monolysocardiolipin (1-16:0, 2-18:1, 4-18:1) + phosphatidylcholine (1-18:0, 2-18:1) <=> 1-acylglycerophosphocholine (18:0) + cardiolipin (1-16:0, 2-18:1, 3-18:1, 4-18:1)  (mitochondrial membrane)
   Genes: TAZ1
   Evidence: PMID 22345606

260. MLCL (1-16:1, 2-18:1, 4-18:1):PC (1-18:0, 2-18:1) acyltransferase, mitochondrial membrane, EC 2.3.1.23
   monolysocardiolipin (1-16:1, 2-18:1, 4-18:1) + phosphatidylcholine (1-18:0, 2-18:1) <=> 1-acylglycerophosphocholine (18:0) + cardiolipin (1-16:1, 2-18:1, 3-18:1, 4-18:1)  (mitochondrial membrane)
   Genes: TAZ1
   Evidence: PMID 22345606

261. lysoPC acyltransferase (1-18:0, 2-16:1), mitochondrial membrane
   1-acylglycerophosphocholine (18:0) + palmitoleoyl-CoA(4-) => phosphatidylcholine (1-18:0, 2-16:1) + coenzyme A  (mitochondrial membrane)

262. lysoPC acyltransferase (1-18:0, 2-18:1), mitochondrial membrane
   1-acylglycerophosphocholine (18:0) + oleoyl-CoA => phosphatidylcholine (1-18:0, 2-18:1) + coenzyme A  (mitochondrial membrane)

263. MLCL (1-16:1, 2-18:1, 4-18:1):PC (1-16:0, 2-18:1) acyltransferase, mitochondrial membrane, EC 2.3.1.23
   monolysocardiolipin (1-16:1, 2-18:1, 4-18:1) + phosphatidylcholine (1-16:0, 2-18:1) <=> 1-acylglycerophosphocholine (16:0) + cardiolipin (1-16:1, 2-18:1, 3-18:1, 4-18:1)  (mitochondrial membrane)
   Genes: TAZ1
   Evidence: PMID 22345606

264. MLCL (2-18:1, 3-16:0, 4-16:1):PC (1-16:0, 2-18:1) acyltransferase, mitochondrial membrane, EC 2.3.1.23
   monolysocardiolipin (2-18:1, 3-16:0, 4-16:1) + phosphatidylcholine (1-16:0, 2-18:1) <=> 1-acylglycerophosphocholine (16:0) + cardiolipin (1-18:1, 2-18:1, 3-16:0, 4-16:1)  (mitochondrial membrane)
   Genes: TAZ1
   Evidence: PMID 22345606

265. MLCL (2-18:1, 3-16:1, 4-16:1):PC (1-16:0, 2-18:1) acyltransferase, mitochondrial membrane, EC 2.3.1.23
   monolysocardiolipin (2-18:1, 3-16:1, 4-16:1) + phosphatidylcholine (1-16:0, 2-18:1) <=> 1-acylglycerophosphocholine (16:0) + cardiolipin (1-18:1, 2-18:1, 3-16:1, 4-16:1)  (mitochondrial membrane)
   Genes: TAZ1
   Evidence: PMID 22345606

266. MLCL (2-18:1, 3-18:0, 4-16:1):PC (1-16:0, 2-18:1) acyltransferase, mitochondrial membrane, EC 2.3.1.23
   monolysocardiolipin (2-18:1, 3-18:0, 4-16:1) + phosphatidylcholine (1-16:0, 2-18:1) <=> 1-acylglycerophosphocholine (16:0) + cardiolipin (1-18:1, 2-18:1, 3-18:0, 4-16:1)  (mitochondrial membrane)
   Genes: TAZ1
   Evidence: PMID 22345606

267. MLCL (2-18:1, 3-18:1, 4-16:1):PC (1-16:0, 2-18:1) acyltransferase, mitochondrial membrane, EC 2.3.1.23
   monolysocardiolipin (2-18:1, 3-18:1, 4-16:1) + phosphatidylcholine (1-16:0, 2-18:1) <=> 1-acylglycerophosphocholine (16:0) + cardiolipin (1-18:1, 2-18:1, 3-18:1, 4-16:1)  (mitochondrial membrane)
   Genes: TAZ1
   Evidence: PMID 22345606

268. MLCL (2-18:1, 3-16:0, 4-18:1):PC (1-16:0, 2-18:1) acyltransferase, mitochondrial membrane, EC 2.3.1.23
   monolysocardiolipin (2-18:1, 3-16:0, 4-18:1) + phosphatidylcholine (1-16:0, 2-18:1) <=> 1-acylglycerophosphocholine (16:0) + cardiolipin (1-18:1, 2-18:1, 3-16:0, 4-18:1)  (mitochondrial membrane)
   Genes: TAZ1
   Evidence: PMID 22345606

269. MLCL (2-18:1, 3-16:1, 4-18:1):PC (1-16:0, 2-18:1) acyltransferase, mitochondrial membrane, EC 2.3.1.23
   monolysocardiolipin (2-18:1, 3-16:1, 4-18:1) + phosphatidylcholine (1-16:0, 2-18:1) <=> 1-acylglycerophosphocholine (16:0) + cardiolipin (1-18:1, 2-18:1, 3-16:1, 4-18:1)  (mitochondrial membrane)
   Genes: TAZ1
   Evidence: PMID 22345606

270. MLCL (1-16:0, 2-16:1, 4-18:1):PC (1-16:0, 2-18:1) acyltransferase, mitochondrial membrane, EC 2.3.1.23
   monolysocardiolipin (1-16:0, 2-16:1, 4-18:1) + phosphatidylcholine (1-16:0, 2-18:1) <=> 1-acylglycerophosphocholine (16:0) + cardiolipin (1-16:0, 2-16:1, 3-18:1, 4-18:1)  (mitochondrial membrane)
   Genes: TAZ1
   Evidence: PMID 22345606

271. MLCL (1-16:1, 2-16:1, 4-18:1):PC (1-16:0, 2-18:1) acyltransferase, mitochondrial membrane, EC 2.3.1.23
   monolysocardiolipin (1-16:1, 2-16:1, 4-18:1) + phosphatidylcholine (1-16:0, 2-18:1) <=> 1-acylglycerophosphocholine (16:0) + cardiolipin (1-16:1, 2-16:1, 3-18:1, 4-18:1)  (mitochondrial membrane)
   Genes: TAZ1
   Evidence: PMID 22345606

272. MLCL (1-18:0, 2-16:1, 4-18:1):PC (1-16:0, 2-18:1) acyltransferase, mitochondrial membrane, EC 2.3.1.23
   monolysocardiolipin (1-18:0, 2-16:1, 4-18:1) + phosphatidylcholine (1-16:0, 2-18:1) <=> 1-acylglycerophosphocholine (16:0) + cardiolipin (1-18:0, 2-16:1, 3-18:1, 4-18:1)  (mitochondrial membrane)
   Genes: TAZ1
   Evidence: PMID 22345606

273. MLCL (1-18:1, 2-16:1, 4-18:1):PC (1-16:0, 2-18:1) acyltransferase, mitochondrial membrane, EC 2.3.1.23
   monolysocardiolipin (1-18:1, 2-16:1, 4-18:1) + phosphatidylcholine (1-16:0, 2-18:1) <=> 1-acylglycerophosphocholine (16:0) + cardiolipin (1-18:1, 2-16:1, 3-18:1, 4-18:1)  (mitochondrial membrane)
   Genes: TAZ1
   Evidence: PMID 22345606

274. MLCL (1-16:0, 2-18:1, 4-18:1):PC (1-16:0, 2-18:1) acyltransferase, mitochondrial membrane, EC 2.3.1.23
   monolysocardiolipin (1-16:0, 2-18:1, 4-18:1) + phosphatidylcholine (1-16:0, 2-18:1) <=> 1-acylglycerophosphocholine (16:0) + cardiolipin (1-16:0, 2-18:1, 3-18:1, 4-18:1)  (mitochondrial membrane)
   Genes: TAZ1
   Evidence: PMID 22345606

275. lysoPC acyltransferase (1-16:0, 2-16:1), mitochondrial membrane
   1-acylglycerophosphocholine (16:0) + palmitoleoyl-CoA(4-) => phosphatidylcholine (1-16:0, 2-16:1) + coenzyme A  (mitochondrial membrane)

276. lysoPC acyltransferase (1-16:0, 2-18:1), mitochondrial membrane
   1-acylglycerophosphocholine (16:0) + oleoyl-CoA => phosphatidylcholine (1-16:0, 2-18:1) + coenzyme A  (mitochondrial membrane)

277. MLCL (1-16:0, 2-18:1, 4-18:1):PC (1-16:1, 2-18:1) acyltransferase, mitochondrial membrane, EC 2.3.1.23
   monolysocardiolipin (1-16:0, 2-18:1, 4-18:1) + phosphatidylcholine (1-16:1, 2-18:1) <=> 1-acylglycerophosphocholine (16:1) + cardiolipin (1-16:0, 2-18:1, 3-18:1, 4-18:1)  (mitochondrial membrane)
   Genes: TAZ1
   Evidence: PMID 22345606

278. MLCL (2-18:1, 3-16:0, 4-16:1):PC (1-16:1, 2-18:1) acyltransferase, mitochondrial membrane, EC 2.3.1.23
   monolysocardiolipin (2-18:1, 3-16:0, 4-16:1) + phosphatidylcholine (1-16:1, 2-18:1) <=> 1-acylglycerophosphocholine (16:1) + cardiolipin (1-18:1, 2-18:1, 3-16:0, 4-16:1)  (mitochondrial membrane)
   Genes: TAZ1
   Evidence: PMID 22345606

279. MLCL (2-18:1, 3-16:1, 4-16:1):PC (1-16:1, 2-18:1) acyltransferase, mitochondrial membrane, EC 2.3.1.23
   monolysocardiolipin (2-18:1, 3-16:1, 4-16:1) + phosphatidylcholine (1-16:1, 2-18:1) <=> 1-acylglycerophosphocholine (16:1) + cardiolipin (1-18:1, 2-18:1, 3-16:1, 4-16:1)  (mitochondrial membrane)
   Genes: TAZ1
   Evidence: PMID 22345606

280. MLCL (2-18:1, 3-18:0, 4-16:1):PC (1-16:1, 2-18:1) acyltransferase, mitochondrial membrane, EC 2.3.1.23
   monolysocardiolipin (2-18:1, 3-18:0, 4-16:1) + phosphatidylcholine (1-16:1, 2-18:1) <=> 1-acylglycerophosphocholine (16:1) + cardiolipin (1-18:1, 2-18:1, 3-18:0, 4-16:1)  (mitochondrial membrane)
   Genes: TAZ1
   Evidence: PMID 22345606

281. MLCL (2-18:1, 3-18:1, 4-16:1):PC (1-16:1, 2-18:1) acyltransferase, mitochondrial membrane, EC 2.3.1.23
   monolysocardiolipin (2-18:1, 3-18:1, 4-16:1) + phosphatidylcholine (1-16:1, 2-18:1) <=> 1-acylglycerophosphocholine (16:1) + cardiolipin (1-18:1, 2-18:1, 3-18:1, 4-16:1)  (mitochondrial membrane)
   Genes: TAZ1
   Evidence: PMID 22345606

282. MLCL (2-18:1, 3-16:0, 4-18:1):PC (1-16:1, 2-18:1) acyltransferase, mitochondrial membrane, EC 2.3.1.23
   monolysocardiolipin (2-18:1, 3-16:0, 4-18:1) + phosphatidylcholine (1-16:1, 2-18:1) <=> 1-acylglycerophosphocholine (16:1) + cardiolipin (1-18:1, 2-18:1, 3-16:0, 4-18:1)  (mitochondrial membrane)
   Genes: TAZ1
   Evidence: PMID 22345606

283. MLCL (2-18:1, 3-16:1, 4-18:1):PC (1-16:1, 2-18:1) acyltransferase, mitochondrial membrane, EC 2.3.1.23
   monolysocardiolipin (2-18:1, 3-16:1, 4-18:1) + phosphatidylcholine (1-16:1, 2-18:1) <=> 1-acylglycerophosphocholine (16:1) + cardiolipin (1-18:1, 2-18:1, 3-16:1, 4-18:1)  (mitochondrial membrane)
   Genes: TAZ1
   Evidence: PMID 22345606

284. MLCL (1-16:0, 2-16:1, 4-18:1):PC (1-16:1, 2-18:1) acyltransferase, mitochondrial membrane, EC 2.3.1.23
   monolysocardiolipin (1-16:0, 2-16:1, 4-18:1) + phosphatidylcholine (1-16:1, 2-18:1) <=> 1-acylglycerophosphocholine (16:1) + cardiolipin (1-16:0, 2-16:1, 3-18:1, 4-18:1)  (mitochondrial membrane)
   Genes: TAZ1
   Evidence: PMID 22345606

285. MLCL (1-16:1, 2-16:1, 4-18:1):PC (1-16:1, 2-18:1) acyltransferase, mitochondrial membrane, EC 2.3.1.23
   monolysocardiolipin (1-16:1, 2-16:1, 4-18:1) + phosphatidylcholine (1-16:1, 2-18:1) <=> 1-acylglycerophosphocholine (16:1) + cardiolipin (1-16:1, 2-16:1, 3-18:1, 4-18:1)  (mitochondrial membrane)
   Genes: TAZ1
   Evidence: PMID 22345606

286. MLCL (1-18:0, 2-16:1, 4-18:1):PC (1-16:1, 2-18:1) acyltransferase, mitochondrial membrane, EC 2.3.1.23
   monolysocardiolipin (1-18:0, 2-16:1, 4-18:1) + phosphatidylcholine (1-16:1, 2-18:1) <=> 1-acylglycerophosphocholine (16:1) + cardiolipin (1-18:0, 2-16:1, 3-18:1, 4-18:1)  (mitochondrial membrane)
   Genes: TAZ1
   Evidence: PMID 22345606

287. MLCL (1-18:1, 2-16:1, 4-18:1):PC (1-16:1, 2-18:1) acyltransferase, mitochondrial membrane, EC 2.3.1.23
   monolysocardiolipin (1-18:1, 2-16:1, 4-18:1) + phosphatidylcholine (1-16:1, 2-18:1) <=> 1-acylglycerophosphocholine (16:1) + cardiolipin (1-18:1, 2-16:1, 3-18:1, 4-18:1)  (mitochondrial membrane)
   Genes: TAZ1
   Evidence: PMID 22345606

288. MLCL (1-16:1, 2-18:1, 4-18:1):PC (1-16:1, 2-18:1) acyltransferase, mitochondrial membrane, EC 2.3.1.23
   monolysocardiolipin (1-16:1, 2-18:1, 4-18:1) + phosphatidylcholine (1-16:1, 2-18:1) <=> 1-acylglycerophosphocholine (16:1) + cardiolipin (1-16:1, 2-18:1, 3-18:1, 4-18:1)  (mitochondrial membrane)
   Genes: TAZ1
   Evidence: PMID 22345606

289. lysoPC acyltransferase (1-16:1, 2-16:1), mitochondrial membrane
   1-acylglycerophosphocholine (16:1) + palmitoleoyl-CoA(4-) => phosphatidylcholine (1-16:1, 2-16:1) + coenzyme A  (mitochondrial membrane)

290. lysoPC acyltransferase (1-16:1, 2-18:1), mitochondrial membrane
   1-acylglycerophosphocholine (16:1) + oleoyl-CoA => phosphatidylcholine (1-16:1, 2-18:1) + coenzyme A  (mitochondrial membrane)

291. MLCL (1-16:1, 2-18:1, 4-18:1):PC (1-18:1, 2-18:1) acyltransferase, mitochondrial membrane, EC 2.3.1.23
   monolysocardiolipin (1-16:1, 2-18:1, 4-18:1) + phosphatidylcholine (1-18:1, 2-18:1) <=> 1-acylglycerophosphocholine (18:1) + cardiolipin (1-16:1, 2-18:1, 3-18:1, 4-18:1)  (mitochondrial membrane)
   Genes: TAZ1
   Evidence: PMID 22345606

292. MLCL (1-16:0, 2-18:1, 4-18:1):PC (1-18:1, 2-18:1) acyltransferase, mitochondrial membrane, EC 2.3.1.23
   monolysocardiolipin (1-16:0, 2-18:1, 4-18:1) + phosphatidylcholine (1-18:1, 2-18:1) <=> 1-acylglycerophosphocholine (18:1) + cardiolipin (1-16:0, 2-18:1, 3-18:1, 4-18:1)  (mitochondrial membrane)
   Genes: TAZ1
   Evidence: PMID 22345606

293. lysoPC acyltransferase (1-18:1, 2-16:1), mitochondrial membrane
   1-acylglycerophosphocholine (18:1) + palmitoleoyl-CoA(4-) => phosphatidylcholine (1-18:1, 2-16:1) + coenzyme A  (mitochondrial membrane)

294. lysoPC acyltransferase (1-18:1, 2-18:1), mitochondrial membrane
   1-acylglycerophosphocholine (18:1) + oleoyl-CoA => phosphatidylcholine (1-18:1, 2-18:1) + coenzyme A  (mitochondrial membrane)

295. PC phospholipase B (1-16:0, 2-16:1), cell envelope, EC 3.1.1.5
   phosphatidylcholine (1-16:0, 2-16:1) + H2O => H+ + 1-acylglycerophosphocholine (16:0) + palmitoleate  (cell envelope)
   Genes: PLB1
   Evidence: PMID 22345606

296. LPC phospholipase B (16:0), cell envelope, EC 3.1.1.5
   H2O + 1-acylglycerophosphocholine (16:0) => H+ + sn-glycero-3-phosphocholine + palmitate  (cell envelope)
   Genes: PLB1
   Evidence: PMID 22345606

297. PC phospholipase B (1-16:1, 2-16:1), cell envelope, EC 3.1.1.5
   H2O + phosphatidylcholine (1-16:1, 2-16:1) => H+ + palmitoleate + 1-acylglycerophosphocholine (16:1)  (cell envelope)
   Genes: PLB1
   Evidence: PMID 22345606

298. LPC phospholipase B (16:1), cell envelope, EC 3.1.1.5
   H2O + 1-acylglycerophosphocholine (16:1) => H+ + sn-glycero-3-phosphocholine + palmitoleate  (cell envelope)
   Genes: PLB1
   Evidence: PMID 22345606

299. PC phospholipase B (1-18:0, 2-16:1), cell envelope, EC 3.1.1.5
   H2O + phosphatidylcholine (1-18:0, 2-16:1) => H+ + palmitoleate + 1-acylglycerophosphocholine (18:0)  (cell envelope)
   Genes: PLB1
   Evidence: PMID 22345606

300. LPC phospholipase B (18:0), cell envelope, EC 3.1.1.5
   H2O + 1-acylglycerophosphocholine (18:0) => H+ + sn-glycero-3-phosphocholine + stearate  (cell envelope)
   Genes: PLB1
   Evidence: PMID 22345606

301. PC phospholipase B (1-18:1, 2-16:1), cell envelope, EC 3.1.1.5
   H2O + phosphatidylcholine (1-18:1, 2-16:1) => H+ + palmitoleate + 1-acylglycerophosphocholine (18:1)  (cell envelope)
   Genes: PLB1
   Evidence: PMID 22345606

302. LPC phospholipase B (18:1), cell envelope, EC 3.1.1.5
   H2O + 1-acylglycerophosphocholine (18:1) => H+ + sn-glycero-3-phosphocholine + oleate  (cell envelope)
   Genes: PLB1
   Evidence: PMID 22345606

303. PC phospholipase B (1-16:0, 2-18:1), cell envelope, EC 3.1.1.5
   H2O + phosphatidylcholine (1-16:0, 2-18:1) => H+ + 1-acylglycerophosphocholine (16:0) + oleate  (cell envelope)
   Genes: PLB1
   Evidence: PMID 22345606

304. PC phospholipase B (1-16:1, 2-18:1), cell envelope, EC 3.1.1.5
   H2O + phosphatidylcholine (1-16:1, 2-18:1) => H+ + 1-acylglycerophosphocholine (16:1) + oleate  (cell envelope)
   Genes: PLB1
   Evidence: PMID 22345606

305. PC phospholipase B (1-18:0, 2-18:1), cell envelope, EC 3.1.1.5
   H2O + phosphatidylcholine (1-18:0, 2-18:1) => H+ + 1-acylglycerophosphocholine (18:0) + oleate  (cell envelope)
   Genes: PLB1
   Evidence: PMID 22345606

306. PC phospholipase B (1-18:1, 2-18:1), cell envelope, EC 3.1.1.5
   H2O + phosphatidylcholine (1-18:1, 2-18:1) => H+ + 1-acylglycerophosphocholine (18:1) + oleate  (cell envelope)
   Genes: PLB1
   Evidence: PMID 22345606

307. PE phospholipase B (1-16:0, 2-16:1), cell envelope, EC 3.1.1.5
   H2O + phosphatidylethanolamine (1-16:0, 2-16:1) => H+ + palmitoleate + 1-acylglycerophosphoethanolamine (16:0)  (cell envelope)
   Genes: PLB2 or PLB1
   Evidence: PMID 22345606

308. LPE phospholipase B (16:0), cell envelope, EC 3.1.1.5
   H2O + 1-acylglycerophosphoethanolamine (16:0) => H+ + palmitate + sn-glycero-3-phosphoethanolamine  (cell envelope)
   Genes: PLB2 or PLB1
   Evidence: PMID 22345606

309. PE phospholipase B (1-16:1, 2-16:1), cell envelope, EC 3.1.1.5
   H2O + phosphatidylethanolamine (1-16:1, 2-16:1) => H+ + palmitoleate + 1-acylglycerophosphoethanolamine (16:1)  (cell envelope)
   Genes: PLB2 or PLB1
   Evidence: PMID 22345606

310. LPE phospholipase B (16:1), cell envelope, EC 3.1.1.5
   H2O + 1-acylglycerophosphoethanolamine (16:1) => H+ + palmitoleate + sn-glycero-3-phosphoethanolamine  (cell envelope)
   Genes: PLB2 or PLB1
   Evidence: PMID 22345606

311. PE phospholipase B (1-18:0, 2-16:1), cell envelope, EC 3.1.1.5
   H2O + phosphatidylethanolamine (1-18:0, 2-16:1) => H+ + palmitoleate + 1-acylglycerophosphoethanolamine (18:0)  (cell envelope)
   Genes: PLB2 or PLB1
   Evidence: PMID 22345606

312. LPE phospholipase B (18:0), cell envelope, EC 3.1.1.5
   H2O + 1-acylglycerophosphoethanolamine (18:0) => H+ + stearate + sn-glycero-3-phosphoethanolamine  (cell envelope)
   Genes: PLB2 or PLB1
   Evidence: PMID 22345606

313. PE phospholipase B (1-18:1, 2-16:1), cell envelope, EC 3.1.1.5
   H2O + phosphatidylethanolamine (1-18:1, 2-16:1) => H+ + palmitoleate + 1-acylglycerophosphoethanolamine (18:1)  (cell envelope)
   Genes: PLB2 or PLB1
   Evidence: PMID 22345606

314. LPE phospholipase B (18:1), cell envelope, EC 3.1.1.5
   H2O + 1-acylglycerophosphoethanolamine (18:1) => H+ + oleate + sn-glycero-3-phosphoethanolamine  (cell envelope)
   Genes: PLB2 or PLB1
   Evidence: PMID 22345606

315. PE phospholipase B (1-16:0, 2-18:1), cell envelope, EC 3.1.1.5
   H2O + phosphatidylethanolamine (1-16:0, 2-18:1) => H+ + oleate + 1-acylglycerophosphoethanolamine (16:0)  (cell envelope)
   Genes: PLB2 or PLB1
   Evidence: PMID 22345606

316. PE phospholipase B (1-16:1, 2-18:1), cell envelope, EC 3.1.1.5
   H2O + phosphatidylethanolamine (1-16:1, 2-18:1) => H+ + oleate + 1-acylglycerophosphoethanolamine (16:1)  (cell envelope)
   Genes: PLB2 or PLB1
   Evidence: PMID 22345606

317. PE phospholipase B (1-18:0, 2-18:1), cell envelope, EC 3.1.1.5
   H2O + phosphatidylethanolamine (1-18:0, 2-18:1) => H+ + oleate + 1-acylglycerophosphoethanolamine (18:0)  (cell envelope)
   Genes: PLB2 or PLB1
   Evidence: PMID 22345606

318. PE phospholipase B (1-18:1, 2-18:1), cell envelope, EC 3.1.1.5
   H2O + phosphatidylethanolamine (1-18:1, 2-18:1) => H+ + oleate + 1-acylglycerophosphoethanolamine (18:1)  (cell envelope)
   Genes: PLB2 or PLB1
   Evidence: PMID 22345606

319. PI phospholipase B (1-18:1, 2-18:1), cell envelope, EC 3.1.1.5
   1-phosphatidyl-1D-myo-inositol (1-18:1, 2-18:1) + H2O => H+ + oleate + 1-acylglycerophosphoinositol (18:1)  (cell envelope)
   Genes: PLB3
   Evidence: PMID 22345606

320. PG phospholipase C (1-16:0, 2-16:1), mitochondrial membrane, EC 3.1.4.-
   H2O + phosphatidylglycerol (1-16:0, 2-16:1) => 2 H+ + glycerol 3-phosphate + diglyceride (1-16:0, 2-16:1)  (mitochondrial membrane)
   Genes: PGC1
   Evidence: PMID 22345606
   Note: model.S(1588,1772) curated (PR #222)

321. PG phospholipase C (1-16:1, 2-16:1), mitochondrial membrane, EC 3.1.4.-
   H2O + phosphatidylglycerol (1-16:1, 2-16:1) => 2 H+ + glycerol 3-phosphate + diglyceride (1-16:1, 2-16:1)  (mitochondrial membrane)
   Genes: PGC1
   Evidence: PMID 22345606
   Note: model.S(1588,1773) curated (PR #222)

322. PG phospholipase C (1-18:0, 2-16:1), mitochondrial membrane, EC 3.1.4.-
   H2O + phosphatidylglycerol (1-18:0, 2-16:1) => 2 H+ + glycerol 3-phosphate + diglyceride (1-18:0, 2-16:1)  (mitochondrial membrane)
   Genes: PGC1
   Evidence: PMID 22345606
   Note: model.S(1588,1774) curated (PR #222)

323. PG phospholipase C (1-18:1, 2-16:1), mitochondrial membrane, EC 3.1.4.-
   H2O + phosphatidylglycerol (1-18:1, 2-16:1) => 2 H+ + glycerol 3-phosphate + diglyceride (1-18:1, 2-16:1)  (mitochondrial membrane)
   Genes: PGC1
   Evidence: PMID 22345606
   Note: model.S(1588,1775) curated (PR #222)

324. PG phospholipase C (1-16:0, 2-18:1), mitochondrial membrane, EC 3.1.4.-
   H2O + phosphatidylglycerol (1-16:0, 2-18:1) => 2 H+ + glycerol 3-phosphate + diglyceride (1-16:0, 2-18:1)  (mitochondrial membrane)
   Genes: PGC1
   Evidence: PMID 22345606
   Note: model.S(1588,1776) curated (PR #222)

325. PG phospholipase C (1-16:1, 2-18:1), mitochondrial membrane, EC 3.1.4.-
   H2O + phosphatidylglycerol (1-16:1, 2-18:1) => 2 H+ + glycerol 3-phosphate + diglyceride (1-16:1, 2-18:1)  (mitochondrial membrane)
   Genes: PGC1
   Evidence: PMID 22345606
   Note: model.S(1588,1777) curated (PR #222)

Subsystem: Glycerophospholipid metabolism